Chang2011_MetabolicNetworkReconstruction_ChlamydomonasReinhardtii (WiFuchs/cvmax): Histidine metabolism
Organism: Chlamydomonas reinhardtii
25 reactions and 12 genes.

- ATP + 5-Phospho-alpha-D-ribose 1-diphosphate → Diphosphate + 1-(5-Phosphoribosyl)-ATP in the cytosol. 1-(5-phospho-D-ribosyl)-ATP:diphosphate phospho-alpha-D-ribosyl-transferase, encoded by CRv4_Au5.s9.g15686.t2.
- H2O + 1-(5-Phosphoribosyl)-ATP → H+ + Diphosphate + 1-(5-Phosphoribosyl)-AMP in the cytosol. phosphoribosyl-ATP diphosphatase, cytosol, encoded by CRv4_Au5.s13.g4599.t1.
- H2O + 1-(5-Phosphoribosyl)-AMP → 1-(5-Phosphoribosyl)-5-[(5-phosphoribosylamino)methylideneamino]imidazole-4-carboxamide in the cytosol. phosphoribosyl-AMP cyclohydrolase, cytosol, encoded by CRv4_Au5.s13.g4599.t1.
- 1-(5-Phosphoribosyl)-5-[(5-phosphoribosylamino)methylideneamino]imidazole-4-carboxamide → 5-[(5-phospho-1-deoxyribulos-1-ylamino)methylideneamino]-1-(5-phosphoribosyl)imidazole-4-carboxamide in the cytosol. 1-(5-phosphoribosyl)-5-[(5-phosphoribosylamino)methylideneamino]imidazole-4-carboxamide isomerase, cytosol, encoded by CRv4_Au5.s11.g2709.t1 or CRv4_Au5.s12.g2979.t1.
- L-Glutamine + 5-[(5-phospho-1-deoxyribulos-1-ylamino)methylideneamino]-1-(5-phosphoribosyl)imidazole-4-carboxamide → 5-Amino-1-(5-Phospho-D-ribosyl)imidazole-4-carboxamide + D-erythro-1-(Imidazol-4-yl)glycerol 3-phosphate + L-Glutamate + H+ in the cytosol. imizadole glycerol phosphate synthase, cytosol, encoded by CRv4_Au5.s11.g2709.t1.
- D-erythro-1-(Imidazol-4-yl)glycerol 3-phosphate → H2O + 3-(Imidazol-4-yl)-2-oxopropyl phosphate in the cytosol. imidazoleglycerol-phosphate dehydratase, cytosol, encoded by CRv4_Au5.s2.g8877.t1.
- 2-Oxoglutarate + L-Histidinol phosphate ⇌ L-Glutamate + 3-(Imidazol-4-yl)-2-oxopropyl phosphate in the cytosol. 5-Amino-2-oxopentanoate:2-oxoglutarate aminotransferase, cytosol, encoded by CRv4_Au5.s1.g2264.t1.
- 2-Oxoglutarate + L-Histidinol phosphate ⇌ L-Glutamate + 3-(Imidazol-4-yl)-2-oxopropyl phosphate in the chloroplast. 5-Amino-2-oxopentanoate:2-oxoglutarate aminotransferase, chloroplast (EC 2.6.1.9), encoded by CRv4_Au5.s1.g2264.t1.
- H+ + H2O + L-Histidinol phosphate → L-Histidinol + Phosphate in the cytosol. histidinol-phosphatase, cytosol (EC 3.1.3.15), no gene assigned.
- H2O + L-Histidinol + 2 NAD+ → 4 H+ + L-Histidine + 2 NADH in the cytosol. histidinol dehydrogenase, cytosol (EC 1.1.1.23), encoded by CRv4_Au5.s2.g8352.t1.
- 2 H+ + L-Histidine → CO2 + Histamine in the cytosol. histidine decarboxylase (EC 4.1.1.22, 4.1.1.28), encoded by CRv4_Au5.s1.g1730.t1.
- H2O + Histamine + O2 → H+ + Hydrogen peroxide + Imidazole-4-acetaldehyde + Ammonium in the cytosol. amine oxidase (EC 1.4.3.22, 1.4.3.6), encoded by CRv4_Au5.s13.g4519.t1.
- H2O + Imidazole-4-acetaldehyde + NAD+ → 2 H+ + Imidazole-4-acetate + NADH in the cytosol. aldehyde dehydrogenase (NAD+), Imidazole-4-acetate forming, encoded by CRv4_Au5.s12.g3076.t1.
- ATP + L-Histidine + tRNA(His) → AMP + L-Histidyl-tRNA(His) + Diphosphate in the cytosol. histidine---tRNA ligase, encoded by CRv4_Au5.s2.g9075.t1.
- L-Histidine → Ammonium + Urocanate in the cytosol. histidase, encoded by CRv4_Au5.s2.g9642.t1.
- H2O + Urocanate → 4-Imidazolone-5-propanoate + H+ in the cytosol. urocanase (EC 4.2.1.49), no gene assigned.
- 4-Imidazolone-5-propanoate + H+ + 3 H2O + 2 NAD+ → 4-oxoglutaramate + Formate + 2 NADH + Ammonium in the cytosol. 4-oxoglutaramate generation (non-enzymatic), no gene assigned.
- 4-oxoglutaramate + H2O → 2-Oxoglutarate + Ammonium in the cytosol. Hydrolysis (non-enzymatic), no gene assigned.
- H2O + L-Histidinol phosphate → L-Histidinol + Phosphate in the chloroplast. histidinol-phosphatase, chloroplast (EC 3.1.3.15), no gene assigned.
- H2O + L-Histidinol + 2 NAD+ → 3 H+ + L-Histidine + 2 NADH in the chloroplast. histidinol dehydrogenase, chloroplast (EC 1.1.1.23), encoded by CRv4_Au5.s2.g8352.t1.
- H2O + 1-(5-Phosphoribosyl)-ATP → 4 H+ + Diphosphate + 1-(5-Phosphoribosyl)-AMP in the chloroplast. phosphoribosyl-ATP diphosphatase, chloroplast (EC 3.6.1.31), encoded by CRv4_Au5.s13.g4599.t1.
- H2O + 1-(5-Phosphoribosyl)-AMP → 1-(5-Phosphoribosyl)-5-[(5-phosphoribosylamino)methylideneamino]imidazole-4-carboxamide in the chloroplast. phosphoribosyl-AMP cyclohydrolase, chloroplast (EC 3.5.4.19), encoded by CRv4_Au5.s13.g4599.t1.
- 1-(5-Phosphoribosyl)-5-[(5-phosphoribosylamino)methylideneamino]imidazole-4-carboxamide → 5-[(5-phospho-1-deoxyribulos-1-ylamino)methylideneamino]-1-(5-phosphoribosyl)imidazole-4-carboxamide in the chloroplast. 1-(5-phosphoribosyl)-5-[(5-phosphoribosylamino)methylideneamino]imidazole-4-carboxamide isomerase, chloroplast (EC 5.3.1.16), encoded by CRv4_Au5.s11.g2709.t1 or CRv4_Au5.s12.g2979.t1.
- L-Glutamine + 5-[(5-phospho-1-deoxyribulos-1-ylamino)methylideneamino]-1-(5-phosphoribosyl)imidazole-4-carboxamide → 5-Amino-1-(5-Phospho-D-ribosyl)imidazole-4-carboxamide + D-erythro-1-(Imidazol-4-yl)glycerol 3-phosphate + L-Glutamate + H+ in the chloroplast. imizadole glycerol phosphate synthase, chloroplast (EC 2.4.2.-, 4.1.3.-, 4.3.2.), encoded by CRv4_Au5.s11.g2709.t1.
- D-erythro-1-(Imidazol-4-yl)glycerol 3-phosphate → H2O + 3-(Imidazol-4-yl)-2-oxopropyl phosphate in the chloroplast. imidazoleglycerol-phosphate dehydratase, chloroplast (EC 4.2.1.19), encoded by CRv4_Au5.s2.g8877.t1.